One subsystem of Model Exported from COBRA Toolbox (emilpaulitz/PCM), a genome-scale metabolic model of an organism or community that the file does not name: 8 reactions and 2 genes.

- L-Tryptophan [chloroplast] -> L-Tryptophan [cytosol] + Melatonin biosynthesis ex-/import constraint [chloroplast]. transport of tryptophan, no gene assigned.
- 5-Methoxytryptamine [cytosol] + Melatonin biosynthesis ex-/import constraint [chloroplast] -> 5-Methoxytryptamine [chloroplast]. transport of 5-methoxytryptamine, no gene assigned.
- [FA0705] CoA 2:0 [Acetyl coenzyme A] + 5-Methoxytryptamine + 0.607485 prot_Q7X9V3 -> Melatonin + CoA in the chloroplast. SNAT reaction producing melatonin, encoded by At1g32070.
- Melatonin [chloroplast] -> Melatonin [cytosol] + Melatonin precursor export pseudo metabolite [chloroplast]. transport of melatonin, no gene assigned.
- Serotonin [cytosol] + Melatonin biosynthesis ex-/import constraint [chloroplast] -> Serotonin [chloroplast]. transport of serotonin, no gene assigned.
- [FA0705] CoA 2:0 [Acetyl coenzyme A] + Serotonin + 0.234352 prot_Q9C666 -> N-Acetylserotonin + CoA in the chloroplast. acetyl-CoA:aralkylamine N-acetyltransferase (EC 2.3.1.87), encoded by At1g26220. Imported from aragem model, gpr from Uniprot
- N-Acetylserotonin [chloroplast] -> N-Acetylserotonin [cytosol] + Melatonin precursor export pseudo metabolite [chloroplast]. transport of N-Acetylserotonin, no gene assigned.
- [FA0705] CoA 2:0 [Acetyl coenzyme A] + Serotonin + 0.307261 prot_Q7X9V3 -> N-Acetylserotonin + CoA in the chloroplast. acetyl-CoA:aralkylamine N-acetyltransferase (EC 2.3.1.87), encoded by At1g32070. Imported from aragem model, gpr from Uniprot

Subsystem: MetaCyc:serotonin and melatonin biosynthesis II